Reactions with no subsystem in Komagataella phaffii GS115 (part 100 of 115)
Subsystem of modelPP_hLF (edkerk/pcSecYeastSpecies), a genome-scale metabolic model of Komagataella phaffii GS115. It holds 18092 reactions and 849 genes.

16459. r_PAS_chr1-4_0317_subunit_degradation
   247 H2O + 247 ATP + PAS_chr1-4_0317_subunit -> 247 H+ + 247 Phosphate + 9 L-Glutamine + 14 L-Glutamate + 247 ADP + 3 L-Methionine + 14 L-Serine + 10 L-Alanine + 15 L-Aspartate + 9 Glycine + 11 L-Asparagine + 6 L-Arginine + 10 L-Phenylalanine + 13 L-Lysine + 6 L-Tyrosine + 10 L-Threonine + L-Cysteine + 17 L-Leucine + 2 L-Histidine + 22 L-Valine + 6 L-Proline + 13 L-Isoleucine  (cytoplasm)

16460. PAS_chr1-4_0334 folding into c
   PAS_chr1-4_0334_peptide -> PAS_chr1-4_0334_folding  (cytoplasm)

16461. PAS_chr1-4_0334 Misfolding
   PAS_chr1-4_0334_folding -> PAS_chr1-4_0334_misfolding  (cytoplasm)

16462. PAS_chr1-4_0334 Misfolding
   PAS_chr1-4_0334_misfolding -> PAS_chr1-4_0334_subunit  (cytoplasm)

16463. r_PAS_chr1-4_0334_subunit_degradation
   994 H2O + 994 ATP + PAS_chr1-4_0334_subunit -> 994 H+ + 994 Phosphate + 34 L-Glutamine + 52 L-Glutamate + 994 ADP + 12 L-Methionine + 80 L-Serine + 21 L-Alanine + 42 L-Aspartate + 30 Glycine + 60 L-Asparagine + 25 L-Arginine + 3 L-Tryptophan + 33 L-Phenylalanine + 46 L-Lysine + 27 L-Tyrosine + 49 L-Threonine + 4 L-Cysteine + 108 L-Leucine + 12 L-Histidine + 47 L-Valine + 17 L-Proline + 64 L-Isoleucine  (cytoplasm)

16464. PAS_chr1-4_0432 folding into c
   PAS_chr1-4_0432_peptide -> PAS_chr1-4_0432_folding  (cytoplasm)

16465. PAS_chr1-4_0432 Misfolding
   PAS_chr1-4_0432_folding -> PAS_chr1-4_0432_misfolding  (cytoplasm)

16466. PAS_chr1-4_0432 Misfolding
   PAS_chr1-4_0432_misfolding -> PAS_chr1-4_0432_subunit  (cytoplasm)

16467. r_PAS_chr1-4_0432_subunit_degradation
   1991 H2O + 1991 ATP + PAS_chr1-4_0432_subunit -> 1991 H+ + 1991 Phosphate + 68 L-Glutamine + 100 L-Glutamate + 1991 ADP + 29 L-Methionine + 149 L-Serine + 81 L-Alanine + 99 L-Aspartate + 65 Glycine + 74 L-Asparagine + 49 L-Arginine + 10 L-Tryptophan + 69 L-Phenylalanine + 100 L-Lysine + 34 L-Tyrosine + 97 L-Threonine + 23 L-Cysteine + 189 L-Leucine + 36 L-Histidine + 90 L-Valine + 54 L-Proline + 117 L-Isoleucine  (cytoplasm)

16468. PAS_chr1-4_0452 folding into c
   PAS_chr1-4_0452_peptide -> PAS_chr1-4_0452_folding  (cytoplasm)

16469. PAS_chr1-4_0452 Misfolding
   PAS_chr1-4_0452_folding -> PAS_chr1-4_0452_misfolding  (cytoplasm)

16470. PAS_chr1-4_0452 Misfolding
   PAS_chr1-4_0452_misfolding -> PAS_chr1-4_0452_subunit  (cytoplasm)

16471. r_PAS_chr1-4_0452_subunit_degradation
   1027 H2O + 1027 ATP + PAS_chr1-4_0452_subunit -> 1027 H+ + 1027 Phosphate + 45 L-Glutamine + 83 L-Glutamate + 1027 ADP + 11 L-Methionine + 58 L-Serine + 40 L-Alanine + 58 L-Aspartate + 24 Glycine + 31 L-Asparagine + 32 L-Arginine + 7 L-Tryptophan + 49 L-Phenylalanine + 60 L-Lysine + 23 L-Tyrosine + 36 L-Threonine + 9 L-Cysteine + 86 L-Leucine + 13 L-Histidine + 44 L-Valine + 15 L-Proline + 67 L-Isoleucine  (cytoplasm)

16472. PAS_chr1-4_0546 folding into c
   PAS_chr1-4_0546_peptide -> PAS_chr1-4_0546_folding  (cytoplasm)

16473. PAS_chr1-4_0546 Misfolding
   PAS_chr1-4_0546_folding -> PAS_chr1-4_0546_misfolding  (cytoplasm)

16474. PAS_chr1-4_0546 Misfolding
   PAS_chr1-4_0546_misfolding -> PAS_chr1-4_0546_subunit  (cytoplasm)

16475. r_PAS_chr1-4_0546_subunit_degradation
   2152 H2O + 2152 ATP + PAS_chr1-4_0546_subunit -> 2152 H+ + 2152 Phosphate + 81 L-Glutamine + 127 L-Glutamate + 2152 ADP + 17 L-Methionine + 101 L-Serine + 124 L-Alanine + 102 L-Aspartate + 75 Glycine + 101 L-Asparagine + 56 L-Arginine + 15 L-Tryptophan + 72 L-Phenylalanine + 109 L-Lysine + 69 L-Tyrosine + 75 L-Threonine + 18 L-Cysteine + 192 L-Leucine + 28 L-Histidine + 110 L-Valine + 62 L-Proline + 123 L-Isoleucine  (cytoplasm)

16476. PAS_chr1-4_0550 folding into c
   PAS_chr1-4_0550_peptide -> PAS_chr1-4_0550_folding  (cytoplasm)

16477. PAS_chr1-4_0550 Misfolding
   PAS_chr1-4_0550_folding -> PAS_chr1-4_0550_misfolding  (cytoplasm)

16478. PAS_chr1-4_0550 Misfolding
   PAS_chr1-4_0550_misfolding -> PAS_chr1-4_0550_subunit  (cytoplasm)

16479. r_PAS_chr1-4_0550_subunit_degradation
   644 H2O + 644 ATP + PAS_chr1-4_0550_subunit -> 644 H+ + 644 Phosphate + 24 L-Glutamine + 32 L-Glutamate + 644 ADP + 9 L-Methionine + 36 L-Serine + 19 L-Alanine + 42 L-Aspartate + 20 Glycine + 36 L-Asparagine + 27 L-Arginine + 4 L-Tryptophan + 16 L-Phenylalanine + 42 L-Lysine + 10 L-Tyrosine + 35 L-Threonine + 2 L-Cysteine + 42 L-Leucine + 18 L-Histidine + 23 L-Valine + 30 L-Proline + 30 L-Isoleucine  (cytoplasm)

16480. PAS_chr1-4_0629_Post_translation_PSTA_sec_RAC_complex
   PAS_chr1-4_0629_peptide -> PAS_chr1-4_0629_translocate_1  (cytoplasm)

16481. PAS_chr1-4_0629_Post_translation_PSTA_sec_Ssa1_Ydj1_Snl1_complex
   H2O + ATP + PAS_chr1-4_0629_translocate_1 -> H+ + Phosphate + ADP + PAS_chr1-4_0629_translocate_2  (cytoplasm)

16482. PAS_chr1-4_0629_Post_translation_PSTA_sec_SEC61SEC63C_complex
   PAS_chr1-4_0629_translocate_2 -> PAS_chr1-4_0629_translocate_3  (cytoplasm)

16483. PAS_chr1-4_0629_OG_EROG_Pmt2p_Pmt5p_Pmt1p_Pmt6p_Pmt4p_complex ER O-glycosylation
   Dolichyl phosphate D-mannose + PAS_chr1-4_0629 -> Dolichyl phosphate + PAS_chr1-4_0629_OG_M1  (endoplasmic reticulum)

16484. PAS_chr1-4_0629_OG_M1_ERNG_NG_OSTC_complex ER N-glycosylation
   2 (Glc)3(GlcNAc)2(Man)9(PP-Dol)1 + PAS_chr1-4_0629_OG_M1 -> 2 Dolichyl phosphate + PAS_chr1-4_0629_OG_M1_G3M9  (endoplasmic reticulum)

16485. PAS_chr1-4_0629_OG_M1_ERNG_FLI_NG_Cwh41p_complex ER Glycan trimming I
   2 H2O + PAS_chr1-4_0629_OG_M1_G3M9 -> 2 D-Glucose + PAS_chr1-4_0629_OG_M1_G2M9  (endoplasmic reticulum)

16486. PAS_chr1-4_0629_OG_M1_ERNG_FLII_NG_Rot2p_complex ER Glycan trimming II
   2 H2O + PAS_chr1-4_0629_OG_M1_G2M9 -> 2 D-Glucose + PAS_chr1-4_0629_OG_M1_G1M9  (endoplasmic reticulum)

16487. PAS_chr1-4_0629_OG_M1_ERNG_FLIII_NG_Rot2p_complex ER Glycan trimming III
   2 H2O + PAS_chr1-4_0629_OG_M1_G1M9 -> 2 D-Glucose + PAS_chr1-4_0629_OG_M1_M9  (endoplasmic reticulum)

16488. PAS_chr1-4_0629_OG_M1_ERNG_FLIV_NG_Mns1p_complex ER demanosylation I
   2 H2O + PAS_chr1-4_0629_OG_M1_M9 -> 2 D-Mannose + PAS_chr1-4_0629_OG_M1_M8  (endoplasmic reticulum)

16489. PAS_chr1-4_0629_OG_M1_M8_COPII_TransM_ERGL1B_sec_Sec12p_Sar1p_Sec23p_Sec24p_Bet1p_Bos1p_complex Pre budding complex forming for soluble proteins
   H2O + GTP + PAS_chr1-4_0629_OG_M1_M8 -> Phosphate + H+ + GDP + PAS_chr1-4_0629_OG_M1_M8_COP_coated  (endoplasmic reticulum)

16490. PAS_chr1-4_0629_OG_M1_M8_COPII_TransM_ERGL1B_sec_Sec12p_Sar1p_Shl23p_Lst1p_Bet1p_Bos1p_complex Pre budding complex forming for soluble proteins
   H2O + GTP + PAS_chr1-4_0629_OG_M1_M8 -> Phosphate + H+ + GDP + PAS_chr1-4_0629_OG_M1_M8_COP_coated  (endoplasmic reticulum)

16491. PAS chr1-4 0629 OG M1 M9 ERAD misfold sec Kar2p complex
   12 ATP + 12 H2O + PAS_chr1-4_0629_OG_M1_M9 -> 12 ADP + 12 Phosphate + 12 H+ + PAS_chr1-4_0629_OG_M1_M9_misf  (endoplasmic reticulum)

16492. PAS chr1-4 0629 OG M1 M9 ERAD2B
   PAS_chr1-4_0629_OG_M1_M9_misf -> PAS_chr1-4_0629_OG_M1_M9_misf_G1  (endoplasmic reticulum)

16493. PAS_chr1-4_0629_OG_M1_M9_ER demanosylation_s_ERAD3A_sec_Mns1p_complex
   2 H2O + PAS_chr1-4_0629_OG_M1_M9_misf_G1 -> 2 D-Mannose + PAS_chr1-4_0629_OG_M1_M9_misf_G2  (endoplasmic reticulum)

16494. PAS_chr1-4_0629_OG_M1_M9_ERNG_FL_NG_Htm1p_Pdi1P complex ER demanosylation
   2 H2O + PAS_chr1-4_0629_OG_M1_M9_misf_G2 -> 2 D-Mannose + PAS_chr1-4_0629_OG_M1_M9_misf_G3  (endoplasmic reticulum)

16495. PAS chr1-4 0629 OG M1 M9 GPImisfoldII
   PAS_chr1-4_0629_OG_M1_M9_misf_G3 -> PAS_chr1-4_0629_OG_M1_M9_misf_G4  (endoplasmic reticulum)

16496. PAS chr1-4 0629 OG M1 M9 sec Ubc6p Ubc7p Hrd1p Hrd3p Der1p complex
   PAS_chr1-4_0629_OG_M1_M9_misf_G4 -> PAS_chr1-4_0629_OG_M1_M9_misf_G5  (endoplasmic reticulum)

16497. PAS chr1-4 0629 OG M1 M9 ERADM2 sec Ubc6p Ubc7p Doa10p complex
   PAS_chr1-4_0629_OG_M1_M9_misf_G4 -> PAS_chr1-4_0629_OG_M1_M9_misf_G5  (endoplasmic reticulum)

16498. PAS chr1-4 0629 OG M1 M9 cycle accumulation
   PAS_chr1-4_0629_OG_M1_M9_misf -> PAS_chr1-4_0629_OG_M1_M9_misf2  (endoplasmic reticulum)

16499. PAS chr1-4 0629 OG M1 M9 cycle accumulation sec acc kar2p complex
   120 ATP + 120 H2O + PAS_chr1-4_0629_OG_M1_M9_misf2 -> 120 ADP + 120 Phosphate + 120 H+ + PAS_chr1-4_0629_OG_M1_M9_misfolding_acc  (endoplasmic reticulum)

16500. PAS_chr2-1_0076 folding into c
   PAS_chr2-1_0076_peptide -> PAS_chr2-1_0076_folding  (cytoplasm)

16501. PAS_chr2-1_0076 Misfolding
   PAS_chr2-1_0076_folding -> PAS_chr2-1_0076_misfolding  (cytoplasm)

16502. PAS_chr2-1_0076 Misfolding
   PAS_chr2-1_0076_misfolding -> PAS_chr2-1_0076_subunit  (cytoplasm)

16503. r_PAS_chr2-1_0076_subunit_degradation
   245 H2O + 245 ATP + PAS_chr2-1_0076_subunit -> 245 H+ + 245 Phosphate + 9 L-Glutamine + 11 L-Glutamate + 245 ADP + 4 L-Methionine + 26 L-Serine + 10 L-Alanine + 13 L-Aspartate + 6 Glycine + 7 L-Asparagine + 6 L-Arginine + 2 L-Tryptophan + 3 L-Phenylalanine + 21 L-Lysine + 4 L-Tyrosine + 7 L-Threonine + 19 L-Leucine + L-Histidine + 20 L-Valine + 11 L-Proline + 10 L-Isoleucine  (cytoplasm)

16504. PAS_chr2-1_0282 folding into c
   PAS_chr2-1_0282_peptide -> PAS_chr2-1_0282_folding  (cytoplasm)

16505. PAS_chr2-1_0282 Misfolding
   PAS_chr2-1_0282_folding -> PAS_chr2-1_0282_misfolding  (cytoplasm)

16506. PAS_chr2-1_0282 Misfolding
   PAS_chr2-1_0282_misfolding -> PAS_chr2-1_0282_subunit  (cytoplasm)

16507. r_PAS_chr2-1_0282_subunit_degradation
   579 H2O + 579 ATP + PAS_chr2-1_0282_subunit -> 579 H+ + 579 Phosphate + 16 L-Glutamine + 49 L-Glutamate + 579 ADP + 5 L-Methionine + 26 L-Serine + 50 L-Alanine + 34 L-Aspartate + 20 Glycine + 17 L-Asparagine + 26 L-Arginine + 5 L-Tryptophan + 23 L-Phenylalanine + 57 L-Lysine + 12 L-Tyrosine + 17 L-Threonine + 24 L-Leucine + 8 L-Histidine + 22 L-Valine + 18 L-Proline + 18 L-Isoleucine  (cytoplasm)

16508. PAS_chr2-1_0287_Post_translation_PSTA_sec_RAC_complex
   PAS_chr2-1_0287_peptide -> PAS_chr2-1_0287_translocate_1  (cytoplasm)

16509. PAS_chr2-1_0287_Post_translation_PSTA_sec_Ssa1_Ydj1_Snl1_complex
   H2O + ATP + PAS_chr2-1_0287_translocate_1 -> H+ + Phosphate + ADP + PAS_chr2-1_0287_translocate_2  (cytoplasm)

16510. PAS_chr2-1_0287_Post_translation_PSTA_sec_SEC61SEC63C_complex
   PAS_chr2-1_0287_translocate_2 -> PAS_chr2-1_0287_translocate_3  (cytoplasm)

16511. PAS_chr2-1_0287_OG_EROG_Pmt2p_Pmt5p_Pmt1p_Pmt6p_Pmt4p_complex ER O-glycosylation
   Dolichyl phosphate D-mannose + PAS_chr2-1_0287 -> Dolichyl phosphate + PAS_chr2-1_0287_OG_M1  (endoplasmic reticulum)

16512. PAS_chr2-1_0287_OG_M1_ERNG_NG_OSTC_complex ER N-glycosylation
   (Glc)3(GlcNAc)2(Man)9(PP-Dol)1 + PAS_chr2-1_0287_OG_M1 -> Dolichyl phosphate + PAS_chr2-1_0287_OG_M1_G3M9  (endoplasmic reticulum)

16513. PAS_chr2-1_0287_OG_M1_ERNG_FLI_NG_Cwh41p_complex ER Glycan trimming I
   H2O + PAS_chr2-1_0287_OG_M1_G3M9 -> D-Glucose + PAS_chr2-1_0287_OG_M1_G2M9  (endoplasmic reticulum)

16514. PAS_chr2-1_0287_OG_M1_ERNG_FLII_NG_Rot2p_complex ER Glycan trimming II
   H2O + PAS_chr2-1_0287_OG_M1_G2M9 -> D-Glucose + PAS_chr2-1_0287_OG_M1_G1M9  (endoplasmic reticulum)

16515. PAS_chr2-1_0287_OG_M1_ERNG_FLIII_NG_Rot2p_complex ER Glycan trimming III
   H2O + PAS_chr2-1_0287_OG_M1_G1M9 -> D-Glucose + PAS_chr2-1_0287_OG_M1_M9  (endoplasmic reticulum)

16516. PAS_chr2-1_0287_OG_M1_ERNG_FLIV_NG_Mns1p_complex ER demanosylation I
   H2O + PAS_chr2-1_0287_OG_M1_M9 -> D-Mannose + PAS_chr2-1_0287_OG_M1_M8  (endoplasmic reticulum)

16517. PAS_chr2-1_0287_OG_M1_M8_COPII_TransM_ERGL1B_sec_Sec12p_Sar1p_Sec23p_Sec24p_Bet1p_Bos1p_complex Pre budding complex forming for soluble proteins
   H2O + GTP + PAS_chr2-1_0287_OG_M1_M8 -> Phosphate + H+ + GDP + PAS_chr2-1_0287_OG_M1_M8_COP_coated  (endoplasmic reticulum)

16518. PAS_chr2-1_0287_OG_M1_M8_COPII_TransM_ERGL1B_sec_Sec12p_Sar1p_Shl23p_Lst1p_Bet1p_Bos1p_complex Pre budding complex forming for soluble proteins
   H2O + GTP + PAS_chr2-1_0287_OG_M1_M8 -> Phosphate + H+ + GDP + PAS_chr2-1_0287_OG_M1_M8_COP_coated  (endoplasmic reticulum)

16519. PAS chr2-1 0287 OG M1 M9 ERAD misfold sec Kar2p complex
   8 ATP + 8 H2O + PAS_chr2-1_0287_OG_M1_M9 -> 8 ADP + 8 Phosphate + 8 H+ + PAS_chr2-1_0287_OG_M1_M9_misf  (endoplasmic reticulum)

16520. PAS chr2-1 0287 OG M1 M9 ERAD2B
   PAS_chr2-1_0287_OG_M1_M9_misf -> PAS_chr2-1_0287_OG_M1_M9_misf_G1  (endoplasmic reticulum)

16521. PAS_chr2-1_0287_OG_M1_M9_ER demanosylation_s_ERAD3A_sec_Mns1p_complex
   H2O + PAS_chr2-1_0287_OG_M1_M9_misf_G1 -> D-Mannose + PAS_chr2-1_0287_OG_M1_M9_misf_G2  (endoplasmic reticulum)

16522. PAS_chr2-1_0287_OG_M1_M9_ERNG_FL_NG_Htm1p_Pdi1P complex ER demanosylation
   H2O + PAS_chr2-1_0287_OG_M1_M9_misf_G2 -> D-Mannose + PAS_chr2-1_0287_OG_M1_M9_misf_G3  (endoplasmic reticulum)

16523. PAS chr2-1 0287 OG M1 M9 GPImisfoldII
   PAS_chr2-1_0287_OG_M1_M9_misf_G3 -> PAS_chr2-1_0287_OG_M1_M9_misf_G4  (endoplasmic reticulum)

16524. PAS chr2-1 0287 OG M1 M9 sec Ubc6p Ubc7p Hrd1p Hrd3p Der1p complex
   PAS_chr2-1_0287_OG_M1_M9_misf_G4 -> PAS_chr2-1_0287_OG_M1_M9_misf_G5  (endoplasmic reticulum)

16525. PAS chr2-1 0287 OG M1 M9 ERADM2 sec Ubc6p Ubc7p Doa10p complex
   PAS_chr2-1_0287_OG_M1_M9_misf_G4 -> PAS_chr2-1_0287_OG_M1_M9_misf_G5  (endoplasmic reticulum)

16526. PAS chr2-1 0287 OG M1 M9 cycle accumulation
   PAS_chr2-1_0287_OG_M1_M9_misf -> PAS_chr2-1_0287_OG_M1_M9_misf2  (endoplasmic reticulum)

16527. PAS chr2-1 0287 OG M1 M9 cycle accumulation sec acc kar2p complex
   80 ATP + 80 H2O + PAS_chr2-1_0287_OG_M1_M9_misf2 -> 80 ADP + 80 Phosphate + 80 H+ + PAS_chr2-1_0287_OG_M1_M9_misfolding_acc  (endoplasmic reticulum)

16528. PAS_chr2-1_0297 folding into c
   PAS_chr2-1_0297_peptide -> PAS_chr2-1_0297_folding  (cytoplasm)

16529. PAS_chr2-1_0297 Misfolding
   PAS_chr2-1_0297_folding -> PAS_chr2-1_0297_misfolding  (cytoplasm)

16530. PAS_chr2-1_0297 Misfolding
   PAS_chr2-1_0297_misfolding -> PAS_chr2-1_0297_subunit  (cytoplasm)

16531. r_PAS_chr2-1_0297_subunit_degradation
   1047 H2O + 1047 ATP + PAS_chr2-1_0297_subunit -> 1047 H+ + 1047 Phosphate + 33 L-Glutamine + 65 L-Glutamate + 1047 ADP + 18 L-Methionine + 75 L-Serine + 20 L-Alanine + 51 L-Aspartate + 19 Glycine + 53 L-Asparagine + 33 L-Arginine + 5 L-Tryptophan + 42 L-Phenylalanine + 67 L-Lysine + 28 L-Tyrosine + 40 L-Threonine + 10 L-Cysteine + 91 L-Leucine + 14 L-Histidine + 35 L-Valine + 22 L-Proline + 86 L-Isoleucine  (cytoplasm)

16532. PAS_chr2-1_0379_Post_translation_PSTA_sec_RAC_complex
   PAS_chr2-1_0379_peptide -> PAS_chr2-1_0379_translocate_1  (cytoplasm)

16533. PAS_chr2-1_0379_Post_translation_PSTA_sec_Ssa1_Ydj1_Snl1_complex
   H2O + ATP + PAS_chr2-1_0379_translocate_1 -> H+ + Phosphate + ADP + PAS_chr2-1_0379_translocate_2  (cytoplasm)

16534. PAS_chr2-1_0379_Post_translation_PSTA_sec_SEC61SEC63C_complex
   PAS_chr2-1_0379_translocate_2 -> PAS_chr2-1_0379_translocate_3  (cytoplasm)

16535. PAS_chr2-1_0379_ERNG_NG_OSTC_complex ER N-glycosylation
   2 (Glc)3(GlcNAc)2(Man)9(PP-Dol)1 + PAS_chr2-1_0379 -> 2 Dolichyl phosphate + PAS_chr2-1_0379_G3M9  (endoplasmic reticulum)

16536. PAS_chr2-1_0379_ERNG_FLI_NG_Cwh41p_complex ER Glycan trimming I
   2 H2O + PAS_chr2-1_0379_G3M9 -> 2 D-Glucose + PAS_chr2-1_0379_G2M9  (endoplasmic reticulum)

16537. PAS_chr2-1_0379_ERNG_FLII_NG_Rot2p_complex ER Glycan trimming II
   2 H2O + PAS_chr2-1_0379_G2M9 -> 2 D-Glucose + PAS_chr2-1_0379_G1M9  (endoplasmic reticulum)

16538. PAS_chr2-1_0379_ERNG_FLIII_NG_Rot2p_complex ER Glycan trimming III
   2 H2O + PAS_chr2-1_0379_G1M9 -> 2 D-Glucose + PAS_chr2-1_0379_M9  (endoplasmic reticulum)

16539. PAS_chr2-1_0379_ERNG_FLIV_NG_Mns1p_complex ER demanosylation I
   2 H2O + PAS_chr2-1_0379_M9 -> 2 D-Mannose + PAS_chr2-1_0379_M8  (endoplasmic reticulum)

16540. PAS_chr2-1_0379_M8_s_COPII_normal_ERGL1A_sec_Sec12p_Sar1p_Sec23p_Sec24p_Erv29p_Bet1p_Bos1p_complex Pre budding complex forming for soluble proteins
   H2O + GTP + PAS_chr2-1_0379_M8 -> Phosphate + H+ + GDP + PAS_chr2-1_0379_M8_COP_coated  (endoplasmic reticulum)

16541. PAS_chr2-1_0379_M8_s_COPII_normal_ERGL1A_sec_Sec12p_Sar1p_Shl23p_Lst1p_Erv29p_Bet1p_Bos1p_complex Pre budding complex forming for soluble proteins
   H2O + GTP + PAS_chr2-1_0379_M8 -> Phosphate + H+ + GDP + PAS_chr2-1_0379_M8_COP_coated  (endoplasmic reticulum)

16542. PAS chr2-1 0379 M9 ERAD misfold sec Kar2p complex
   14 ATP + 14 H2O + PAS_chr2-1_0379_M9 -> 14 ADP + 14 Phosphate + 14 H+ + PAS_chr2-1_0379_M9_misf  (endoplasmic reticulum)

16543. PAS chr2-1 0379 M9 ERAD2B
   PAS_chr2-1_0379_M9_misf -> PAS_chr2-1_0379_M9_misf_G1  (endoplasmic reticulum)

16544. PAS_chr2-1_0379_M9_ER demanosylation_s_ERAD3A_sec_Mns1p_complex
   2 H2O + PAS_chr2-1_0379_M9_misf_G1 -> 2 D-Mannose + PAS_chr2-1_0379_M9_misf_G2  (endoplasmic reticulum)

16545. PAS_chr2-1_0379_M9_ERNG_FL_NG_Htm1p_Pdi1P complex ER demanosylation
   2 H2O + PAS_chr2-1_0379_M9_misf_G2 -> 2 D-Mannose + PAS_chr2-1_0379_M9_misf_G3  (endoplasmic reticulum)

16546. PAS chr2-1 0379 M9 GPImisfoldII
   PAS_chr2-1_0379_M9_misf_G3 -> PAS_chr2-1_0379_M9_misf_G4  (endoplasmic reticulum)

16547. PAS_chr2-1_0379_M9_Survaliancecplx formation of misfoled protein_Yos9p_Hrd3p_Hrd1p_Usa1p_Der1p
   PAS_chr2-1_0379_M9_misf_G4 -> PAS_chr2-1_0379_M9_misf_G5  (endoplasmic reticulum)

16548. PAS chr2-1 0379 M9 cycle accumulation
   PAS_chr2-1_0379_M9_misf -> PAS_chr2-1_0379_M9_misf2  (endoplasmic reticulum)

16549. PAS chr2-1 0379 M9 cycle accumulation sec acc kar2p complex
   140 ATP + 140 H2O + PAS_chr2-1_0379_M9_misf2 -> 140 ADP + 140 Phosphate + 140 H+ + PAS_chr2-1_0379_M9_misfolding_acc  (endoplasmic reticulum)

16550. PAS_chr2-1_0417_Post_translation_PSTA_sec_RAC_complex
   PAS_chr2-1_0417_peptide -> PAS_chr2-1_0417_translocate_1  (cytoplasm)

16551. PAS_chr2-1_0417_Post_translation_PSTA_sec_Ssa1_Ydj1_Snl1_complex
   H2O + ATP + PAS_chr2-1_0417_translocate_1 -> H+ + Phosphate + ADP + PAS_chr2-1_0417_translocate_2  (cytoplasm)

16552. PAS_chr2-1_0417_Post_translation_PSTA_sec_SEC61SEC63C_complex
   PAS_chr2-1_0417_translocate_2 -> PAS_chr2-1_0417_translocate_3  (cytoplasm)

16553. PAS_chr2-1_0417_OG_EROG_Pmt2p_Pmt5p_Pmt1p_Pmt6p_Pmt4p_complex ER O-glycosylation
   Dolichyl phosphate D-mannose + PAS_chr2-1_0417 -> Dolichyl phosphate + PAS_chr2-1_0417_OG_M1  (endoplasmic reticulum)

16554. PAS_chr2-1_0417_OG_M1_ERNG_NG_OSTC_complex ER N-glycosylation
   2 (Glc)3(GlcNAc)2(Man)9(PP-Dol)1 + PAS_chr2-1_0417_OG_M1 -> 2 Dolichyl phosphate + PAS_chr2-1_0417_OG_M1_G3M9  (endoplasmic reticulum)

16555. PAS_chr2-1_0417_OG_M1_ERNG_FLI_NG_Cwh41p_complex ER Glycan trimming I
   2 H2O + PAS_chr2-1_0417_OG_M1_G3M9 -> 2 D-Glucose + PAS_chr2-1_0417_OG_M1_G2M9  (endoplasmic reticulum)

16556. PAS_chr2-1_0417_OG_M1_ERNG_FLII_NG_Rot2p_complex ER Glycan trimming II
   2 H2O + PAS_chr2-1_0417_OG_M1_G2M9 -> 2 D-Glucose + PAS_chr2-1_0417_OG_M1_G1M9  (endoplasmic reticulum)

16557. PAS_chr2-1_0417_OG_M1_ERNG_FLIII_NG_Rot2p_complex ER Glycan trimming III
   2 H2O + PAS_chr2-1_0417_OG_M1_G1M9 -> 2 D-Glucose + PAS_chr2-1_0417_OG_M1_M9  (endoplasmic reticulum)

16558. PAS_chr2-1_0417_OG_M1_ERNG_FLIV_NG_Mns1p_complex ER demanosylation I
   2 H2O + PAS_chr2-1_0417_OG_M1_M9 -> 2 D-Mannose + PAS_chr2-1_0417_OG_M1_M8  (endoplasmic reticulum)

16559. PAS_chr2-1_0417_OG_M1_M8_COPII_TransM_ERGL1B_sec_Sec12p_Sar1p_Sec23p_Sec24p_Bet1p_Bos1p_complex Pre budding complex forming for soluble proteins
   H2O + GTP + PAS_chr2-1_0417_OG_M1_M8 -> Phosphate + H+ + GDP + PAS_chr2-1_0417_OG_M1_M8_COP_coated  (endoplasmic reticulum)

16560. PAS_chr2-1_0417_OG_M1_M8_COPII_TransM_ERGL1B_sec_Sec12p_Sar1p_Shl23p_Lst1p_Bet1p_Bos1p_complex Pre budding complex forming for soluble proteins
   H2O + GTP + PAS_chr2-1_0417_OG_M1_M8 -> Phosphate + H+ + GDP + PAS_chr2-1_0417_OG_M1_M8_COP_coated  (endoplasmic reticulum)

16561. PAS chr2-1 0417 OG M1 M9 ERAD misfold sec Kar2p complex
   15 ATP + 15 H2O + PAS_chr2-1_0417_OG_M1_M9 -> 15 ADP + 15 Phosphate + 15 H+ + PAS_chr2-1_0417_OG_M1_M9_misf  (endoplasmic reticulum)

16562. PAS chr2-1 0417 OG M1 M9 ERAD2B
   PAS_chr2-1_0417_OG_M1_M9_misf -> PAS_chr2-1_0417_OG_M1_M9_misf_G1  (endoplasmic reticulum)

16563. PAS_chr2-1_0417_OG_M1_M9_ER demanosylation_s_ERAD3A_sec_Mns1p_complex
   2 H2O + PAS_chr2-1_0417_OG_M1_M9_misf_G1 -> 2 D-Mannose + PAS_chr2-1_0417_OG_M1_M9_misf_G2  (endoplasmic reticulum)

16564. PAS_chr2-1_0417_OG_M1_M9_ERNG_FL_NG_Htm1p_Pdi1P complex ER demanosylation
   2 H2O + PAS_chr2-1_0417_OG_M1_M9_misf_G2 -> 2 D-Mannose + PAS_chr2-1_0417_OG_M1_M9_misf_G3  (endoplasmic reticulum)

16565. PAS chr2-1 0417 OG M1 M9 GPImisfoldII
   PAS_chr2-1_0417_OG_M1_M9_misf_G3 -> PAS_chr2-1_0417_OG_M1_M9_misf_G4  (endoplasmic reticulum)

16566. PAS chr2-1 0417 OG M1 M9 sec Ubc6p Ubc7p Hrd1p Hrd3p Der1p complex
   PAS_chr2-1_0417_OG_M1_M9_misf_G4 -> PAS_chr2-1_0417_OG_M1_M9_misf_G5  (endoplasmic reticulum)

16567. PAS chr2-1 0417 OG M1 M9 ERADM2 sec Ubc6p Ubc7p Doa10p complex
   PAS_chr2-1_0417_OG_M1_M9_misf_G4 -> PAS_chr2-1_0417_OG_M1_M9_misf_G5  (endoplasmic reticulum)

16568. PAS chr2-1 0417 OG M1 M9 cycle accumulation
   PAS_chr2-1_0417_OG_M1_M9_misf -> PAS_chr2-1_0417_OG_M1_M9_misf2  (endoplasmic reticulum)

16569. PAS chr2-1 0417 OG M1 M9 cycle accumulation sec acc kar2p complex
   150 ATP + 150 H2O + PAS_chr2-1_0417_OG_M1_M9_misf2 -> 150 ADP + 150 Phosphate + 150 H+ + PAS_chr2-1_0417_OG_M1_M9_misfolding_acc  (endoplasmic reticulum)

16570. PAS_chr2-1_0433_Post_translation_PSTA_sec_RAC_complex
   PAS_chr2-1_0433_peptide -> PAS_chr2-1_0433_translocate_1  (cytoplasm)

16571. PAS_chr2-1_0433_Post_translation_PSTA_sec_Ssa1_Ydj1_Snl1_complex
   H2O + ATP + PAS_chr2-1_0433_translocate_1 -> H+ + Phosphate + ADP + PAS_chr2-1_0433_translocate_2  (cytoplasm)

16572. PAS_chr2-1_0433_Post_translation_PSTA_sec_SEC61SEC63C_complex
   PAS_chr2-1_0433_translocate_2 -> PAS_chr2-1_0433_translocate_3  (cytoplasm)

16573. PAS_chr2-1_0448 folding into c
   PAS_chr2-1_0448_peptide -> PAS_chr2-1_0448_folding  (cytoplasm)

16574. PAS_chr2-1_0448 Misfolding
   PAS_chr2-1_0448_folding -> PAS_chr2-1_0448_misfolding  (cytoplasm)

16575. PAS_chr2-1_0448 Misfolding
   PAS_chr2-1_0448_misfolding -> PAS_chr2-1_0448_subunit  (cytoplasm)

16576. r_PAS_chr2-1_0448_subunit_degradation
   253 H2O + 253 ATP + PAS_chr2-1_0448_subunit -> 253 H+ + 253 Phosphate + 4 L-Glutamine + 14 L-Glutamate + 253 ADP + 9 L-Methionine + 14 L-Serine + 13 L-Alanine + 16 L-Aspartate + 10 Glycine + 11 L-Asparagine + 7 L-Arginine + 10 L-Phenylalanine + 19 L-Lysine + 8 L-Tyrosine + 9 L-Threonine + 22 L-Leucine + 2 L-Histidine + 10 L-Valine + 9 L-Proline + 9 L-Isoleucine  (cytoplasm)

16577. PAS_chr2-1_0537 folding into c
   PAS_chr2-1_0537_peptide -> PAS_chr2-1_0537_folding  (cytoplasm)

16578. PAS_chr2-1_0537 Misfolding
   PAS_chr2-1_0537_folding -> PAS_chr2-1_0537_misfolding  (cytoplasm)

16579. PAS_chr2-1_0537 Misfolding
   PAS_chr2-1_0537_misfolding -> PAS_chr2-1_0537_subunit  (cytoplasm)

16580. r_PAS_chr2-1_0537_subunit_degradation
   1053 H2O + 1053 ATP + PAS_chr2-1_0537_subunit -> 1053 H+ + 1053 Phosphate + 35 L-Glutamine + 42 L-Glutamate + 1053 ADP + 14 L-Methionine + 69 L-Serine + 57 L-Alanine + 45 L-Aspartate + 40 Glycine + 50 L-Asparagine + 25 L-Arginine + 2 L-Tryptophan + 27 L-Phenylalanine + 59 L-Lysine + 22 L-Tyrosine + 58 L-Threonine + 7 L-Cysteine + 109 L-Leucine + 12 L-Histidine + 51 L-Valine + 32 L-Proline + 55 L-Isoleucine  (cytoplasm)

16581. PAS_chr2-1_0546_Post_translation_PSTA_sec_RAC_complex
   PAS_chr2-1_0546_peptide -> PAS_chr2-1_0546_translocate_1  (cytoplasm)

16582. PAS_chr2-1_0546_Post_translation_PSTA_sec_Ssa1_Ydj1_Snl1_complex
   H2O + ATP + PAS_chr2-1_0546_translocate_1 -> H+ + Phosphate + ADP + PAS_chr2-1_0546_translocate_2  (cytoplasm)

16583. PAS_chr2-1_0546_Post_translation_PSTA_sec_SEC61SEC63C_complex
   PAS_chr2-1_0546_translocate_2 -> PAS_chr2-1_0546_translocate_3  (cytoplasm)

16584. PAS_chr2-1_0564_Post_translation_PSTA_sec_RAC_complex
   PAS_chr2-1_0564_peptide -> PAS_chr2-1_0564_translocate_1  (cytoplasm)

16585. PAS_chr2-1_0564_Post_translation_PSTA_sec_Ssa1_Ydj1_Snl1_complex
   H2O + ATP + PAS_chr2-1_0564_translocate_1 -> H+ + Phosphate + ADP + PAS_chr2-1_0564_translocate_2  (cytoplasm)

16586. PAS_chr2-1_0564_Post_translation_PSTA_sec_SEC61SEC63C_complex
   PAS_chr2-1_0564_translocate_2 -> PAS_chr2-1_0564_translocate_3  (cytoplasm)

16587. PAS_chr2-1_0572_Post_translation_PSTA_sec_RAC_complex
   PAS_chr2-1_0572_peptide -> PAS_chr2-1_0572_translocate_1  (cytoplasm)

16588. PAS_chr2-1_0572_Post_translation_PSTA_sec_Ssa1_Ydj1_Snl1_complex
   H2O + ATP + PAS_chr2-1_0572_translocate_1 -> H+ + Phosphate + ADP + PAS_chr2-1_0572_translocate_2  (cytoplasm)

16589. PAS_chr2-1_0572_Post_translation_PSTA_sec_SEC61SEC63C_complex
   PAS_chr2-1_0572_translocate_2 -> PAS_chr2-1_0572_translocate_3  (cytoplasm)

16590. PAS_chr2-1_0572_ERNG_NG_OSTC_complex ER N-glycosylation
   (Glc)3(GlcNAc)2(Man)9(PP-Dol)1 + PAS_chr2-1_0572 -> Dolichyl phosphate + PAS_chr2-1_0572_G3M9  (endoplasmic reticulum)

16591. PAS_chr2-1_0572_ERNG_FLI_NG_Cwh41p_complex ER Glycan trimming I
   H2O + PAS_chr2-1_0572_G3M9 -> D-Glucose + PAS_chr2-1_0572_G2M9  (endoplasmic reticulum)

16592. PAS_chr2-1_0572_ERNG_FLII_NG_Rot2p_complex ER Glycan trimming II
   H2O + PAS_chr2-1_0572_G2M9 -> D-Glucose + PAS_chr2-1_0572_G1M9  (endoplasmic reticulum)

16593. PAS_chr2-1_0572_ERNG_FLIII_NG_Rot2p_complex ER Glycan trimming III
   H2O + PAS_chr2-1_0572_G1M9 -> D-Glucose + PAS_chr2-1_0572_M9  (endoplasmic reticulum)

16594. PAS_chr2-1_0572_ERNG_FLIV_NG_Mns1p_complex ER demanosylation I
   H2O + PAS_chr2-1_0572_M9 -> D-Mannose + PAS_chr2-1_0572_M8  (endoplasmic reticulum)

16595. PAS_chr2-1_0572_M8_s_COPII_normal_ERGL1A_sec_Sec12p_Sar1p_Sec23p_Sec24p_Erv29p_Bet1p_Bos1p_complex Pre budding complex forming for soluble proteins
   H2O + GTP + PAS_chr2-1_0572_M8 -> Phosphate + H+ + GDP + PAS_chr2-1_0572_M8_COP_coated  (endoplasmic reticulum)

16596. PAS_chr2-1_0572_M8_s_COPII_normal_ERGL1A_sec_Sec12p_Sar1p_Shl23p_Lst1p_Erv29p_Bet1p_Bos1p_complex Pre budding complex forming for soluble proteins
   H2O + GTP + PAS_chr2-1_0572_M8 -> Phosphate + H+ + GDP + PAS_chr2-1_0572_M8_COP_coated  (endoplasmic reticulum)

16597. PAS chr2-1 0572 M9 ERAD misfold sec Kar2p complex
   11 ATP + 11 H2O + PAS_chr2-1_0572_M9 -> 11 ADP + 11 Phosphate + 11 H+ + PAS_chr2-1_0572_M9_misf  (endoplasmic reticulum)

16598. PAS chr2-1 0572 M9 ERAD2B
   PAS_chr2-1_0572_M9_misf -> PAS_chr2-1_0572_M9_misf_G1  (endoplasmic reticulum)

16599. PAS_chr2-1_0572_M9_ER demanosylation_s_ERAD3A_sec_Mns1p_complex
   H2O + PAS_chr2-1_0572_M9_misf_G1 -> D-Mannose + PAS_chr2-1_0572_M9_misf_G2  (endoplasmic reticulum)

16600. PAS_chr2-1_0572_M9_ERNG_FL_NG_Htm1p_Pdi1P complex ER demanosylation
   H2O + PAS_chr2-1_0572_M9_misf_G2 -> D-Mannose + PAS_chr2-1_0572_M9_misf_G3  (endoplasmic reticulum)

16601. PAS chr2-1 0572 M9 GPImisfoldII
   PAS_chr2-1_0572_M9_misf_G3 -> PAS_chr2-1_0572_M9_misf_G4  (endoplasmic reticulum)

16602. PAS_chr2-1_0572_M9_Survaliancecplx formation of misfoled protein_Yos9p_Hrd3p_Hrd1p_Usa1p_Der1p
   PAS_chr2-1_0572_M9_misf_G4 -> PAS_chr2-1_0572_M9_misf_G5  (endoplasmic reticulum)

16603. PAS chr2-1 0572 M9 cycle accumulation
   PAS_chr2-1_0572_M9_misf -> PAS_chr2-1_0572_M9_misf2  (endoplasmic reticulum)

16604. PAS chr2-1 0572 M9 cycle accumulation sec acc kar2p complex
   110 ATP + 110 H2O + PAS_chr2-1_0572_M9_misf2 -> 110 ADP + 110 Phosphate + 110 H+ + PAS_chr2-1_0572_M9_misfolding_acc  (endoplasmic reticulum)

16605. PAS_chr2-1_0589_Post_translation_PSTA_sec_RAC_complex
   PAS_chr2-1_0589_peptide -> PAS_chr2-1_0589_translocate_1  (cytoplasm)

16606. PAS_chr2-1_0589_Post_translation_PSTA_sec_Ssa1_Ydj1_Snl1_complex
   H2O + ATP + PAS_chr2-1_0589_translocate_1 -> H+ + Phosphate + ADP + PAS_chr2-1_0589_translocate_2  (cytoplasm)

16607. PAS_chr2-1_0589_Post_translation_PSTA_sec_SEC61SEC63C_complex
   PAS_chr2-1_0589_translocate_2 -> PAS_chr2-1_0589_translocate_3  (cytoplasm)

16608. PAS_chr2-1_0589_ERNG_NG_OSTC_complex ER N-glycosylation
   (Glc)3(GlcNAc)2(Man)9(PP-Dol)1 + PAS_chr2-1_0589 -> Dolichyl phosphate + PAS_chr2-1_0589_G3M9  (endoplasmic reticulum)

16609. PAS_chr2-1_0589_ERNG_FLI_NG_Cwh41p_complex ER Glycan trimming I
   H2O + PAS_chr2-1_0589_G3M9 -> D-Glucose + PAS_chr2-1_0589_G2M9  (endoplasmic reticulum)

16610. PAS_chr2-1_0589_ERNG_FLII_NG_Rot2p_complex ER Glycan trimming II
   H2O + PAS_chr2-1_0589_G2M9 -> D-Glucose + PAS_chr2-1_0589_G1M9  (endoplasmic reticulum)

16611. PAS_chr2-1_0589_ERNG_FLIII_NG_Rot2p_complex ER Glycan trimming III
   H2O + PAS_chr2-1_0589_G1M9 -> D-Glucose + PAS_chr2-1_0589_M9  (endoplasmic reticulum)

16612. PAS_chr2-1_0589_ERNG_FLIV_NG_Mns1p_complex ER demanosylation I
   H2O + PAS_chr2-1_0589_M9 -> D-Mannose + PAS_chr2-1_0589_M8  (endoplasmic reticulum)

16613. PAS_chr2-1_0589_M8_COPII_TransM_ERGL1B_sec_Sec12p_Sar1p_Sec23p_Sec24p_Bet1p_Bos1p_complex Pre budding complex forming for soluble proteins
   H2O + GTP + PAS_chr2-1_0589_M8 -> Phosphate + H+ + GDP + PAS_chr2-1_0589_M8_COP_coated  (endoplasmic reticulum)

16614. PAS_chr2-1_0589_M8_COPII_TransM_ERGL1B_sec_Sec12p_Sar1p_Shl23p_Lst1p_Bet1p_Bos1p_complex Pre budding complex forming for soluble proteins
   H2O + GTP + PAS_chr2-1_0589_M8 -> Phosphate + H+ + GDP + PAS_chr2-1_0589_M8_COP_coated  (endoplasmic reticulum)

16615. PAS chr2-1 0589 M9 ERAD misfold sec Kar2p complex
   4 ATP + 4 H2O + PAS_chr2-1_0589_M9 -> 4 ADP + 4 Phosphate + 4 H+ + PAS_chr2-1_0589_M9_misf  (endoplasmic reticulum)

16616. PAS chr2-1 0589 M9 ERAD2B
   PAS_chr2-1_0589_M9_misf -> PAS_chr2-1_0589_M9_misf_G1  (endoplasmic reticulum)

16617. PAS_chr2-1_0589_M9_ER demanosylation_s_ERAD3A_sec_Mns1p_complex
   H2O + PAS_chr2-1_0589_M9_misf_G1 -> D-Mannose + PAS_chr2-1_0589_M9_misf_G2  (endoplasmic reticulum)

16618. PAS_chr2-1_0589_M9_ERNG_FL_NG_Htm1p_Pdi1P complex ER demanosylation
   H2O + PAS_chr2-1_0589_M9_misf_G2 -> D-Mannose + PAS_chr2-1_0589_M9_misf_G3  (endoplasmic reticulum)

16619. PAS chr2-1 0589 M9 GPImisfoldII
   PAS_chr2-1_0589_M9_misf_G3 -> PAS_chr2-1_0589_M9_misf_G4  (endoplasmic reticulum)

16620. PAS chr2-1 0589 M9 sec Ubc6p Ubc7p Hrd1p Hrd3p Der1p complex
   PAS_chr2-1_0589_M9_misf_G4 -> PAS_chr2-1_0589_M9_misf_G5  (endoplasmic reticulum)

16621. PAS chr2-1 0589 M9 ERADM2 sec Ubc6p Ubc7p Doa10p complex
   PAS_chr2-1_0589_M9_misf_G4 -> PAS_chr2-1_0589_M9_misf_G5  (endoplasmic reticulum)

16622. PAS chr2-1 0589 M9 cycle accumulation
   PAS_chr2-1_0589_M9_misf -> PAS_chr2-1_0589_M9_misf2  (endoplasmic reticulum)

16623. PAS chr2-1 0589 M9 cycle accumulation sec acc kar2p complex
   40 ATP + 40 H2O + PAS_chr2-1_0589_M9_misf2 -> 40 ADP + 40 Phosphate + 40 H+ + PAS_chr2-1_0589_M9_misfolding_acc  (endoplasmic reticulum)

16624. PAS_chr2-1_0633 signal peptide recognition
   PAS_chr2-1_0633_peptide -> PAS_chr2-1_0633_translocate_1  (cytoplasm)

16625. PAS_chr2-1_0633 signal peptide recognition
   PAS_chr2-1_0633_translocate_1 -> PAS_chr2-1_0633_translocate_2  (cytoplasm)

16626. Biding of PAS_chr2-1_0633-SRPC-SRC to the translocator SEC61C SRCPC and SRC dissociation
   2 H2O + 2 GTP + PAS_chr2-1_0633_translocate_2 -> H+ + 2 Phosphate + 2 GDP + PAS_chr2-1_0633_translocate_3  (cytoplasm)

16627. Biding of PAS_chr2-1_0633-SRPC-SRC to the translocator SEC61C alternative SRCPC and SRC dissociation
   2 H2O + 2 GTP + PAS_chr2-1_0633_translocate_2 -> H+ + 2 Phosphate + 2 GDP + PAS_chr2-1_0633_translocate_3  (cytoplasm)

16628. PAS_chr2-1_0636 signal peptide recognition
   PAS_chr2-1_0636_peptide -> PAS_chr2-1_0636_translocate_1  (cytoplasm)

16629. PAS_chr2-1_0636 signal peptide recognition
   PAS_chr2-1_0636_translocate_1 -> PAS_chr2-1_0636_translocate_2  (cytoplasm)

16630. Biding of PAS_chr2-1_0636-SRPC-SRC to the translocator SEC61C SRCPC and SRC dissociation
   2 H2O + 2 GTP + PAS_chr2-1_0636_translocate_2 -> H+ + 2 Phosphate + 2 GDP + PAS_chr2-1_0636_translocate_3  (cytoplasm)

16631. Biding of PAS_chr2-1_0636-SRPC-SRC to the translocator SEC61C alternative SRCPC and SRC dissociation
   2 H2O + 2 GTP + PAS_chr2-1_0636_translocate_2 -> H+ + 2 Phosphate + 2 GDP + PAS_chr2-1_0636_translocate_3  (cytoplasm)

16632. PAS_chr2-1_0636_ERNG_NG_OSTC_complex ER N-glycosylation
   (Glc)3(GlcNAc)2(Man)9(PP-Dol)1 + PAS_chr2-1_0636 -> Dolichyl phosphate + PAS_chr2-1_0636_G3M9  (endoplasmic reticulum)

16633. PAS_chr2-1_0636_ERNG_FLI_NG_Cwh41p_complex ER Glycan trimming I
   H2O + PAS_chr2-1_0636_G3M9 -> D-Glucose + PAS_chr2-1_0636_G2M9  (endoplasmic reticulum)

16634. PAS_chr2-1_0636_ERNG_FLII_NG_Rot2p_complex ER Glycan trimming II
   H2O + PAS_chr2-1_0636_G2M9 -> D-Glucose + PAS_chr2-1_0636_G1M9  (endoplasmic reticulum)

16635. PAS_chr2-1_0636_ERNG_FLIII_NG_Rot2p_complex ER Glycan trimming III
   H2O + PAS_chr2-1_0636_G1M9 -> D-Glucose + PAS_chr2-1_0636_M9  (endoplasmic reticulum)

16636. PAS_chr2-1_0636_ERNG_FLIV_NG_Mns1p_complex ER demanosylation I
   H2O + PAS_chr2-1_0636_M9 -> D-Mannose + PAS_chr2-1_0636_M8  (endoplasmic reticulum)

16637. PAS_chr2-1_0636_M8_COPII_TransM_ERGL1B_sec_Sec12p_Sar1p_Sec23p_Sec24p_Bet1p_Bos1p_complex Pre budding complex forming for soluble proteins
   H2O + GTP + PAS_chr2-1_0636_M8 -> Phosphate + H+ + GDP + PAS_chr2-1_0636_M8_COP_coated  (endoplasmic reticulum)

16638. PAS_chr2-1_0636_M8_COPII_TransM_ERGL1B_sec_Sec12p_Sar1p_Shl23p_Lst1p_Bet1p_Bos1p_complex Pre budding complex forming for soluble proteins
   H2O + GTP + PAS_chr2-1_0636_M8 -> Phosphate + H+ + GDP + PAS_chr2-1_0636_M8_COP_coated  (endoplasmic reticulum)

16639. PAS chr2-1 0636 M9 ERAD misfold sec Kar2p complex
   6 ATP + 6 H2O + PAS_chr2-1_0636_M9 -> 6 ADP + 6 Phosphate + 6 H+ + PAS_chr2-1_0636_M9_misf  (endoplasmic reticulum)

16640. PAS chr2-1 0636 M9 ERAD2B
   PAS_chr2-1_0636_M9_misf -> PAS_chr2-1_0636_M9_misf_G1  (endoplasmic reticulum)

16641. PAS_chr2-1_0636_M9_ER demanosylation_s_ERAD3A_sec_Mns1p_complex
   H2O + PAS_chr2-1_0636_M9_misf_G1 -> D-Mannose + PAS_chr2-1_0636_M9_misf_G2  (endoplasmic reticulum)

16642. PAS_chr2-1_0636_M9_ERNG_FL_NG_Htm1p_Pdi1P complex ER demanosylation
   H2O + PAS_chr2-1_0636_M9_misf_G2 -> D-Mannose + PAS_chr2-1_0636_M9_misf_G3  (endoplasmic reticulum)

16643. PAS chr2-1 0636 M9 GPImisfoldII
   PAS_chr2-1_0636_M9_misf_G3 -> PAS_chr2-1_0636_M9_misf_G4  (endoplasmic reticulum)

16644. PAS chr2-1 0636 M9 sec Ubc6p Ubc7p Hrd1p Hrd3p Der1p complex
   PAS_chr2-1_0636_M9_misf_G4 -> PAS_chr2-1_0636_M9_misf_G5  (endoplasmic reticulum)

16645. PAS chr2-1 0636 M9 ERADM2 sec Ubc6p Ubc7p Doa10p complex
   PAS_chr2-1_0636_M9_misf_G4 -> PAS_chr2-1_0636_M9_misf_G5  (endoplasmic reticulum)

16646. PAS chr2-1 0636 M9 cycle accumulation
   PAS_chr2-1_0636_M9_misf -> PAS_chr2-1_0636_M9_misf2  (endoplasmic reticulum)

16647. PAS chr2-1 0636 M9 cycle accumulation sec acc kar2p complex
   60 ATP + 60 H2O + PAS_chr2-1_0636_M9_misf2 -> 60 ADP + 60 Phosphate + 60 H+ + PAS_chr2-1_0636_M9_misfolding_acc  (endoplasmic reticulum)

16648. PAS_chr2-1_0644_Post_translation_PSTA_sec_RAC_complex
   PAS_chr2-1_0644_peptide -> PAS_chr2-1_0644_translocate_1  (cytoplasm)

16649. PAS_chr2-1_0644_Post_translation_PSTA_sec_Ssa1_Ydj1_Snl1_complex
   H2O + ATP + PAS_chr2-1_0644_translocate_1 -> H+ + Phosphate + ADP + PAS_chr2-1_0644_translocate_2  (cytoplasm)

16650. PAS_chr2-1_0644_Post_translation_PSTA_sec_SEC61SEC63C_complex
   PAS_chr2-1_0644_translocate_2 -> PAS_chr2-1_0644_translocate_3  (cytoplasm)

16651. PAS_chr2-1_0699_Post_translation_PSTA_sec_RAC_complex
   PAS_chr2-1_0699_peptide -> PAS_chr2-1_0699_translocate_1  (cytoplasm)

16652. PAS_chr2-1_0699_Post_translation_PSTA_sec_Ssa1_Ydj1_Snl1_complex
   H2O + ATP + PAS_chr2-1_0699_translocate_1 -> H+ + Phosphate + ADP + PAS_chr2-1_0699_translocate_2  (cytoplasm)

16653. PAS_chr2-1_0699_Post_translation_PSTA_sec_SEC61SEC63C_complex
   PAS_chr2-1_0699_translocate_2 -> PAS_chr2-1_0699_translocate_3  (cytoplasm)

16654. PAS_chr2-1_0699_ERNG_NG_OSTC_complex ER N-glycosylation
   4 (Glc)3(GlcNAc)2(Man)9(PP-Dol)1 + PAS_chr2-1_0699 -> 4 Dolichyl phosphate + PAS_chr2-1_0699_G3M9  (endoplasmic reticulum)

16655. PAS_chr2-1_0699_ERNG_FLI_NG_Cwh41p_complex ER Glycan trimming I
   4 H2O + PAS_chr2-1_0699_G3M9 -> 4 D-Glucose + PAS_chr2-1_0699_G2M9  (endoplasmic reticulum)

16656. PAS_chr2-1_0699_ERNG_FLII_NG_Rot2p_complex ER Glycan trimming II
   4 H2O + PAS_chr2-1_0699_G2M9 -> 4 D-Glucose + PAS_chr2-1_0699_G1M9  (endoplasmic reticulum)

16657. PAS_chr2-1_0699_ERNG_FLIII_NG_Rot2p_complex ER Glycan trimming III
   4 H2O + PAS_chr2-1_0699_G1M9 -> 4 D-Glucose + PAS_chr2-1_0699_M9  (endoplasmic reticulum)

16658. PAS_chr2-1_0699_ERNG_FLIV_NG_Mns1p_complex ER demanosylation I
   4 H2O + PAS_chr2-1_0699_M9 -> 4 D-Mannose + PAS_chr2-1_0699_M8  (endoplasmic reticulum)

16659. PAS_chr2-1_0699_M8_COPII_TransM_ERGL1B_sec_Sec12p_Sar1p_Sec23p_Sec24p_Bet1p_Bos1p_complex Pre budding complex forming for soluble proteins
   H2O + GTP + PAS_chr2-1_0699_M8 -> Phosphate + H+ + GDP + PAS_chr2-1_0699_M8_COP_coated  (endoplasmic reticulum)

16660. PAS_chr2-1_0699_M8_COPII_TransM_ERGL1B_sec_Sec12p_Sar1p_Shl23p_Lst1p_Bet1p_Bos1p_complex Pre budding complex forming for soluble proteins
   H2O + GTP + PAS_chr2-1_0699_M8 -> Phosphate + H+ + GDP + PAS_chr2-1_0699_M8_COP_coated  (endoplasmic reticulum)

16661. PAS chr2-1 0699 M9 ERAD misfold sec Kar2p complex
   27 ATP + 27 H2O + PAS_chr2-1_0699_M9 -> 27 ADP + 27 Phosphate + 27 H+ + PAS_chr2-1_0699_M9_misf  (endoplasmic reticulum)

16662. PAS chr2-1 0699 M9 ERAD2B
   PAS_chr2-1_0699_M9_misf -> PAS_chr2-1_0699_M9_misf_G1  (endoplasmic reticulum)

16663. PAS_chr2-1_0699_M9_ER demanosylation_s_ERAD3A_sec_Mns1p_complex
   4 H2O + PAS_chr2-1_0699_M9_misf_G1 -> 4 D-Mannose + PAS_chr2-1_0699_M9_misf_G2  (endoplasmic reticulum)

16664. PAS_chr2-1_0699_M9_ERNG_FL_NG_Htm1p_Pdi1P complex ER demanosylation
   4 H2O + PAS_chr2-1_0699_M9_misf_G2 -> 4 D-Mannose + PAS_chr2-1_0699_M9_misf_G3  (endoplasmic reticulum)

16665. PAS chr2-1 0699 M9 GPImisfoldII
   PAS_chr2-1_0699_M9_misf_G3 -> PAS_chr2-1_0699_M9_misf_G4  (endoplasmic reticulum)

16666. PAS chr2-1 0699 M9 sec Ubc6p Ubc7p Hrd1p Hrd3p Der1p complex
   PAS_chr2-1_0699_M9_misf_G4 -> PAS_chr2-1_0699_M9_misf_G5  (endoplasmic reticulum)